One subsystem of 2702.524 (emmamglass/bacterialvaginosis_interactions), a genome-scale metabolic model of Gardnerella vaginalis: 4 reactions and 4 genes.
The model file names no subsystems; reactions are grouped by the subsystem or pathway that their identifiers have in BiGG, VMH, KEGG or MetaCyc, so a group may be only a fragment of its pathway.
Identifiers like gvg:HMPREF0421_20976 are KEGG genes, often of other species, which seem to stand in for this genome's matching genes.

1. NTP:pyruvate O2-phosphotransferase, EC 2.7.1.40
   NTP + Pyruvate <-> NDP + Phosphoenolpyruvate + H+  (cytosol)
   Genes: gvg:HMPREF0421_20976

2. Phosphoenolpyruvate Carboxylase, EC 4.1.1.31
   H2O + CO2 + Phosphoenolpyruvate <-> Phosphate + Oxaloacetate + H+  (cytosol)
   Genes: gvh:HMPREF9231_0029

3. Pyruvate Formate Lyase, EC 2.3.1.54
   CoA + Pyruvate <-> Acetyl-CoA + Formate  (cytosol)
   Genes: gvg:HMPREF0421_20633

4. Glyoxalase Ii, EC 3.1.2.6
   (R)-S-Lactoylglutathione + H2O <-> D-Lactate + GSH + H+  (cytosol)
   Genes: hde:HDEF_2129

Subsystem: Pyruvate metabolism